Threonine and Lysine Metabolism in an organism or community that the file does not name
Subsystem of SRR9222124.asm1 (Gibbons-Lab/2021_microbiome_course_data), a genome-scale metabolic model of an organism or community that the file does not name. It holds 16 reactions and 21 genes.
The model file names no subsystems; reactions are grouped by the subsystem or pathway that their identifiers have in BiGG, VMH, KEGG or MetaCyc, so a group may be only a fragment of its pathway.

1. Aminopropanol dehydrogenase reversible (APPLDHr), EC 1.1.1.75, 2.3.1.37
   Aminoacetone + H+ + NADH <=> 1-Aminopropan-2-ol + NAD+  (cytosol)
   Genes: k79_2_9

2. Aspartate kinase (ASPK), EC 2.7.2.4
   L-Aspartate + ATP <=> 4-Phospho-L-aspartate + ADP  (cytosol)
   Genes: k79_58_36 or k79_66_96

3. Aspartate-semialdehyde dehydrogenase (ASAD), EC 1.2.1.11
   L-Aspartate 4-semialdehyde + NADP+ + Phosphate <=> 4-Phospho-L-aspartate + H+ + NADPH  (cytosol)
   Genes: k79_58_37 or k79_66_97

4. L-allo-threonine dehydrogenase (ATHRDHr), EC 1.1.1.381
   L-Allo-threonine + NADP+ <=> L-2-Amino-3-oxobutanoate + H+ + NADPH  (cytosol)

5. Homoserine dehydrogenase (NADPH) (HSDy), EC 1.1.1.3
   L-Homoserine + NADP+ <=> L-Aspartate 4-semialdehyde + H+ + NADPH  (cytosol)
   Genes: k79_66_96

6. Dihydrodipicolinate synthase (DHDPS)
   L-Aspartate 4-semialdehyde + Pyruvate => 2,3-Dihydrodipicolinate + 2 H2O + H+  (cytosol)
   Genes: k79_25_27 or k79_58_35 or k79_66_98

7. Dihydrodipicolinate reductase (NADPH) (DHDPRy), EC 1.3.1.26
   2,3-Dihydrodipicolinate + H+ + NADPH => NADP+ + 2,3,4,5-Tetrahydrodipicolinate  (cytosol)
   Genes: k79_66_99 or k79_68_90

8. Tetrahydrodipicolinate succinylase (THDPS), EC 2.3.1.117
   H2O + Succinyl-CoA + 2,3,4,5-Tetrahydrodipicolinate => CoA + N-Succinyl-2-L-amino-6-oxoheptanedioate  (cytosol)
   Genes: k79_66_100

9. Succinyldiaminopimelate transaminase (SDPTA), EC 2.6.1.17
   2-Oxoglutarate + N-Succinyl-LL-2,6-diaminoheptanedioate <=> L-Glutamate + N-Succinyl-2-L-amino-6-oxoheptanedioate  (cytosol)
   Genes: k79_65_20 or k79_71_2 or k79_79_110

10. Phospho-L-threonine phosphatase (periplasmic) (PTHRpp), EC 3.1.3
   H2O + L-Threonine O-3-phosphate => Phosphate + L-Threonine  (periplasm)
   Genes: k79_55_72

11. Succinyl-diaminopimelate desuccinylase (SDPDS), EC 3.5.1.18
   H2O + N-Succinyl-LL-2,6-diaminoheptanedioate => LL-2,6-Diaminoheptanedioate + Succinate  (cytosol)

12. Diaminopimelate epimerase (DAPE), EC 5.1.1.7
   LL-2,6-Diaminoheptanedioate <=> Meso-2,6-Diaminoheptanedioate  (cytosol)
   Genes: k79_43_14

13. Diaminopimelate decarboxylase (DAPDC), EC 4.1.1.20
   Meso-2,6-Diaminoheptanedioate + H+ => CO2 + L-Lysine  (cytosol)
   Genes: k79_66_95

14. Lysine decarboxylase (LYSDC), EC 4.1.1.18
   H+ + L-Lysine => 1,5-Diaminopentane + CO2  (cytosol)
   Genes: k79_30_30

15. Threonine aldolase (THRA), EC 4.1.2.48, 4.1.2.5
   L-Threonine => Acetaldehyde + Glycine  (cytosol)
   Genes: k79_103_27 or k79_112_14 or k79_20_14

16. L-allo-Threonine Aldolase (THRA2)
   L-Allo-threonine => Acetaldehyde + Glycine  (cytosol)
   Genes: k79_103_27 or k79_20_14

Genes: k79_2_9, k79_58_37, k79_66_97, k79_58_36, k79_66_96, k79_66_95, k79_43_14, k79_66_99, k79_68_90, k79_25_27, k79_58_35, k79_66_98, k79_30_30, k79_55_72, k79_65_20, k79_71_2, k79_79_110, k79_66_100, k79_103_27, k79_112_14, k79_20_14